Vitamin B12 metabolism in Helicobacter pylori 98 10
Subsystem of AGORA2 Helicobacter pylori 98 10, a genome-scale metabolic model of Helicobacter pylori 98 10, version 2.01. It holds 10 reactions and 1 gene.
Reactions are grouped by the subsystem they have in other AGORA2 strains.

reaction | equation | compartment | EC | gene rule | PMID
CBIAT: Cobinamide adenyltransferase | ATP + Cobinamide + H+ ⇌ Adenosyl cobinamide + triphosphate(5-) | cytoplasm | 2.5.1.17 | - | -
ADOCBIK: Adenosyl cobinamide kinase | Adenosyl cobinamide + ATP → Adenosyl cobinamide phosphate + ADP + H+ | cytoplasm | 2.7.1.156 | - | -
ACBIPGT: Adenosyl cobinamide phosphate guanyltransferase | Adenosyl cobinamide phosphate + GTP + H+ → Adenosine-GDP-cobinamide + Diphosphate | cytoplasm | 2.7.1.156 | - | -
ADOCBLS: Adenosylcobalamin 5-phosphate synthase | Adenosine-GDP-cobinamide + N1-(alpha-D-ribosyl)-5,6-dimethylbenzimidazole → Adenosylcobalamin + GMP + H+ | cytoplasm | 3.1.3.73 | - | -
CPPPGO2: Oxygen Independent coproporphyrinogen-III oxidase | 2 S-Adenosyl-L-methionine + Coproporphyrinogen III → 2 CO2 + 2 5-Deoxyadenosine + 2 L-methionine + Protoporphyrinogen IX | cytoplasm | 1.3.99.22 | HP9810_RS04390 | -
PPPGO3: protoporphyrinogen oxidase (anaerobic) | 3 Fumarate + Protoporphyrinogen IX → Protoporphyrin + 3 Succinate | cytoplasm | 1.3.3.4 | - | -
RZ5PP: alpha-ribazole 5-phosphate phosphatase | N1-(5-Phospho-alpha-D-ribosyl)-5,6-dimethylbenzimidazole + H2O → phosphate + N1-(alpha-D-ribosyl)-5,6-dimethylbenzimidazole | cytoplasm | 3.1.3.- | - | -
UPP3MT: uroporphyrinogen methyltransferase | 2 S-Adenosyl-L-methionine + Uroporphyrinogen III → 2 S-Adenosyl-L-homocysteine + dihydrosirohydrochlorin + H+ | cytoplasm | 2.1.1.107 | - | -
SHCHD2: sirohydrochlorin dehydrogenase (NAD) | dihydrosirohydrochlorin + NAD+ → H+ + NADH + sirohydrochlorin | cytoplasm | 1.3.1.76, 2.1.1.107 | - | -
SHCHF: sirohydrochlorin ferrochelatase | Fe2+ + sirohydrochlorin → 3 H+ + Siroheme | cytoplasm | 2.1.1.107, 1.3.1.76, 4.99.1.4 | - | -